One subsystem of acIB-AMD-6_SEED_model (joshamilton/Hamilton_acI_2017), a genome-scale metabolic model of an organism or community that the file does not name: 3 reactions and 6 genes.
The model file names no subsystems; reactions are grouped by the subsystem or pathway that their identifiers have in BiGG, VMH, KEGG or MetaCyc, so a group may be only a fragment of its pathway.

- ATP + L-Aspartate + Citrulline <-> AMP + L-Argininosuccinate + PPi in the cytosol_0. L-Citrulline:L-aspartate ligase (AMP-forming) (EC 6.3.4.5), encoded by acIB-AMD-6_CDS_1029.
- L-Argininosuccinate <-> Fumarate + L-Arginine in the cytosol_0. N-(L-Argininosuccinate) arginie-lyase (EC 4.3.2.1), encoded by acIB-AMD-6_CDS_593.
- NADP + 2 L-Glutamate <-> H+ + 2-Oxoglutarate + L-Glutamine + NADPH in the cytosol_0. L-Glutamate:NADP+ oxidoreductase (transaminating) (EC 1.4.1.13), encoded by acIB-AMD-6_CDS_753 and (acIB-AMD-6_CDS_754 or acIB-AMD-6_CDS_901 or acIB-AMD-6_CDS_902).

Subsystem: Alanine, aspartate and glutamate metabolism